Vitamin E metabolism in Homo sapiens
Subsystem of blankName (saracardoso/Metabolic_Models), a genome-scale metabolic model of Homo sapiens. It holds 45 reactions and 55 genes.

- alpha-tocotrienol + H+ + NADPH + O2 => 13-hydroxy-alpha-tocotrienol + H2O + NADP+ in the cytosol. MAR06426 (EC 1.14.13.30), encoded by CYP4F11 or CYP4F22 or CYP4F2 or CYP4F8 or CYP4F3. PMID 11997390, 10191290, 12368403, 11997390, 10191290, 12368403. MetaNetX MNXR103914.
- 13-hydroxy-alpha-tocotrienol + H+ + 2 NADPH + 2 O2 => 13-carboxy-alpha-tocotrienol + 3 H2O + 2 NADP+ in the cytosol. MAR06428 (EC 1.14.13.30), encoded by CYP4F11 or CYP4F22 or CYP4F2 or CYP4F8 or CYP4F3. PMID 10191290, 11997390, 12368403, 11997390, 12368403, 10191290. MetaNetX MNXR103886.
- alpha-tocotrienol + H+ + NADPH + O2 => 13-hydroxy-alpha-tocotrienol + H2O + NADP+ in the endoplasmic reticulum. MAR06427 (EC 1.14.13.30), encoded by CYP4F11 or CYP4F22 or CYP4F2 or CYP4F8 or CYP4F3. PMID 11997390, 10191290, 12368403, 11997390, 10191290, 12368403. MetaNetX MNXR103914. Closed in the default model.
- 13-hydroxy-alpha-tocotrienol + H+ + 2 NADPH + 2 O2 => 13-carboxy-alpha-tocotrienol + 3 H2O + 2 NADP+ in the endoplasmic reticulum. MAR06429 (EC 1.14.13.30), encoded by CYP4F11 or CYP4F22 or CYP4F2 or CYP4F8 or CYP4F3. PMID 10191290, 11997390, 12368403, 11997390, 12368403, 10191290. MetaNetX MNXR103886. Closed in the default model.
- 13-carboxy-alpha-tocotrienol + ATP + CoA + 2 H2O + NAD+ => 11-carboxy-alpha-tocotrienol + AMP + 2 H+ + NADH + PPi + propanoyl-CoA in the mitochondria. MAR06432 (EC 1.1.1.35, 1.3.3.6, 2.3.1.154, 2.3.1.16, 3.1.2.2, 4.2.1.17, 5.1.99.4, 6.2.1.-), encoded by ACAA1 or HSD17B10 or HADHA or ACOX3 or ACOT7 or ACOT8 or ACOT2 or ECHS1 or SLC27A1 or HSD17B4 or BAAT or HADHB or HADH or SLC27A2 or SLC27A3 or AASDH or ACOX1 or ACSF2 or SLC27A4 or ACAA2 or ACSF3 or ACOT4 or ACOT1 or AMACR.
- 11-carboxy-alpha-tocotrienol + ATP + CoA + 2 H2O + NAD+ + O2 => 9-carboxy-alpha-tocotrienol + acetyl-CoA + AMP + 2 H+ + H2O2 + NADH + PPi in the mitochondria. MAR06433 (EC 1.1.1.35, 1.3.1.34, 1.3.3.6, 2.3.1.16, 3.1.2.2, 3.1.2.27, 4.2.1.17, 5.1.99.4, 5.3.3.8, 6.2.1.-), encoded by ACAA1 or HSD17B10 or HADHA or ACOX3 or ACOT7 or ACOT8 or DECR1 or ACOT2 or ECHS1 or SLC27A1 or HSD17B4 or BAAT or HADHB or HADH or SLC27A2 or SLC27A3 or AASDH or ACOX1 or ACSF2 or SLC27A4 or ACAA2 or ECI1 or ACSF3 or ACOT4 or ACOT1 or ECI2 or AMACR or DECR2.
- 9-carboxy-alpha-tocotrienol + ATP + CoA + 2 H2O + NAD+ => 7-carboxy-alpha-tocotrienol + AMP + 2 H+ + NADH + PPi + propanoyl-CoA in the mitochondria. MAR06434, no gene assigned.
- 7-carboxy-alpha-tocotrienol + ATP + CoA + 2 H2O + O2 => 5-carboxy-alpha-chromanol + acetyl-CoA + AMP + H+ + H2O2 + PPi in the mitochondria. MAR06435 (EC 1.1.1.35, 1.3.1.34, 1.3.3.6, 2.3.1.16, 3.1.2.2, 3.1.2.27, 4.2.1.17, 5.1.99.4, 5.3.3.8, 6.2.1.-), encoded by ACAA1 or HSD17B10 or HADHA or ACOX3 or ACOT7 or ACOT8 or DECR1 or ACOT2 or ECHS1 or SLC27A1 or HSD17B4 or BAAT or HADHB or HADH or SLC27A2 or SLC27A3 or AASDH or ACOX1 or ACSF2 or SLC27A4 or ACAA2 or ECI1 or ACSF3 or ACOT4 or ACOT1 or ECI2 or AMACR or DECR2.
- 5-carboxy-alpha-chromanol + ATP + CoA + 2 H2O + NAD+ + O2 => 3-carboxy-alpha-chromanol + AMP + 2 H+ + H2O2 + NADH + PPi + propanoyl-CoA in the mitochondria. MAR06436 (EC 1.1.1.35, 1.3.3.6, 2.3.1.154, 2.3.1.16, 3.1.2.2, 4.2.1.17, 5.1.99.4, 6.2.1.-), encoded by ACAA1 or HSD17B10 or HADHA or ACOX3 or ACOT7 or ACOT8 or ACOT2 or ECHS1 or SLC27A1 or HSD17B4 or BAAT or HADHB or HADH or SLC27A2 or SLC27A3 or AASDH or ACOX1 or ACSF2 or SLC27A4 or ACAA2 or ACSF3 or ACOT4 or ACOT1 or AMACR.
- gamma-tocotrienol + H+ + NADPH + O2 => 13-hydroxy-gamma-tocotrienol + H2O + NADP+ in the cytosol. MAR06441 (EC 1.14.13.30), encoded by CYP4F11 or CYP4F22 or CYP4F2 or CYP4F8 or CYP4F3. PMID 11997390, 10191290, 12368403, 11997390, 10191290, 12368403. Closed in the default model.
- 13-hydroxy-gamma-tocotrienol + H+ + 2 NADPH + 2 O2 => 13-carboxy-gamma-tocotrienol + 3 H2O + 2 NADP+ in the cytosol. MAR06443 (EC 1.14.13.30), encoded by CYP4F11 or CYP4F22 or CYP4F2 or CYP4F8 or CYP4F3. PMID 11997390, 10191290, 12368403, 11997390, 10191290, 12368403. MetaNetX MNXR103906. Closed in the default model.
- gamma-tocotrienol + H+ + NADPH + O2 => 13-hydroxy-gamma-tocotrienol + H2O + NADP+ in the endoplasmic reticulum. MAR06442 (EC 1.14.13.30), encoded by CYP4F11 or CYP4F22 or CYP4F2 or CYP4F8 or CYP4F3. PMID 11997390, 10191290, 12368403, 11997390, 10191290, 12368403. Closed in the default model.
- 13-hydroxy-gamma-tocotrienol + H+ + 2 NADPH + 2 O2 => 13-carboxy-gamma-tocotrienol + 3 H2O + 2 NADP+ in the endoplasmic reticulum. MAR06444 (EC 1.14.13.30), encoded by CYP4F11 or CYP4F22 or CYP4F2 or CYP4F8 or CYP4F3. PMID 11997390, 10191290, 12368403, 11997390, 10191290, 12368403. MetaNetX MNXR103906. Closed in the default model.
- 13-carboxy-gamma-tocotrienol + ATP + CoA + 2 H2O + NAD+ => 11-carboxy-gamma-tocotrienol + AMP + 2 H+ + NADH + PPi + propanoyl-CoA in the mitochondria. MAR06447, no gene assigned. Closed in the default model.
- 11-carboxy-gamma-tocotrienol + ATP + CoA + 2 H2O + NAD+ + O2 => 9-carboxy-gamma-tocotrienol + acetyl-CoA + AMP + 2 H+ + H2O2 + NADH + PPi in the mitochondria. MAR06448 (EC 1.1.1.35, 1.3.1.34, 1.3.3.6, 2.3.1.16, 3.1.2.2, 3.1.2.27, 4.2.1.17, 5.1.99.4, 5.3.3.8, 6.2.1.-), encoded by ACAA1 or HSD17B10 or HADHA or ACOX3 or ACOT7 or ACOT8 or DECR1 or ACOT2 or ECHS1 or SLC27A1 or HSD17B4 or BAAT or HADHB or HADH or SLC27A2 or SLC27A3 or AASDH or ACOX1 or ACSF2 or SLC27A4 or ACAA2 or ECI1 or ACSF3 or ACOT4 or ACOT1 or ECI2 or AMACR or DECR2. Closed in the default model.
- 9-carboxy-gamma-tocotrienol + ATP + CoA + 2 H2O + NAD+ => 7-carboxy-gamma-tocotrienol + AMP + 2 H+ + NADH + PPi + propanoyl-CoA in the mitochondria. MAR06450 (EC 1.1.1.35, 1.3.3.6, 2.3.1.154, 2.3.1.16, 3.1.2.2, 4.2.1.17, 5.1.99.4, 6.2.1.-), encoded by ACAA1 or HSD17B10 or HADHA or ACOX3 or ACOT7 or ACOT8 or ACOT2 or ECHS1 or SLC27A1 or HSD17B4 or BAAT or HADHB or HADH or SLC27A2 or SLC27A3 or AASDH or ACOX1 or ACSF2 or SLC27A4 or ACAA2 or ACSF3 or ACOT4 or ACOT1 or AMACR. Closed in the default model.
- 7-carboxy-gamma-tocotrienol + ATP + CoA + 2 H2O + O2 => 5-carboxy-gamma-chromanol + acetyl-CoA + AMP + H+ + H2O2 + PPi in the mitochondria. MAR06451 (EC 1.1.1.35, 1.3.1.34, 1.3.3.6, 2.3.1.16, 3.1.2.2, 3.1.2.27, 4.2.1.17, 5.1.99.4, 5.3.3.8, 6.2.1.-), encoded by ACAA1 or HSD17B10 or HADHA or ACOX3 or ACOT7 or ACOT8 or DECR1 or ACOT2 or ECHS1 or SLC27A1 or HSD17B4 or BAAT or HADHB or HADH or SLC27A2 or SLC27A3 or AASDH or ACOX1 or ACSF2 or SLC27A4 or ACAA2 or ECI1 or ACSF3 or ACOT4 or ACOT1 or ECI2 or AMACR or DECR2. Closed in the default model.
- 5-carboxy-gamma-chromanol + ATP + CoA + 2 H2O + NAD+ + O2 => AMP + gamma-carboxyethyl-hydroxychroman + 2 H+ + H2O2 + NADH + PPi + propanoyl-CoA in the mitochondria. MAR06453 (EC 1.1.1.35, 1.3.3.6, 2.3.1.154, 2.3.1.16, 3.1.2.2, 4.2.1.17, 5.1.99.4, 6.2.1.-), encoded by ACAA1 or HSD17B10 or HADHA or ACOX3 or ACOT7 or ACOT8 or ACOT2 or ECHS1 or SLC27A1 or HSD17B4 or BAAT or HADHB or HADH or SLC27A2 or SLC27A3 or AASDH or ACOX1 or ACSF2 or SLC27A4 or ACAA2 or ACSF3 or ACOT4 or ACOT1 or AMACR.
- 5-nitro-gamma-tocopherol <=> gamma-tocopheroxyl-radical + nitrite in the cytosol. MAR06459, no gene assigned. PMID 11890747, 9789014. MetaNetX MNXR103719.
- gamma-tocopheroxyl-radical + H+ <=> gamma-tocopherol in the cytosol. MAR06456, no gene assigned. PMID 9789014.
- 5-nitro-gamma-tocopherol + H2O <=> gamma-tocopherol + H+ + peroxynitrite in the cytosol. MAR06460, no gene assigned. PMID 11890747. MetaNetX MNXR103760.
- gamma-tocopherol + H+ + NADPH + O2 => 13-hydroxy-gamma-tocopherol + H2O + NADP+ in the cytosol. MAR06464 (EC 1.14.13.30), encoded by CYP4F11 or CYP4F22 or CYP4F2 or CYP4F8 or CYP4F3. PMID 11997390. Rhea 45113, 45112; MetaNetX MNXR103661.
- 13-hydroxy-gamma-tocopherol + H+ + 2 NADPH + 2 O2 => 13-carboxy-gamma-tocopherol + 3 H2O + 2 NADP+ in the cytosol. MAR06466 (EC 1.14.13.30), encoded by CYP4F11 or CYP4F22 or CYP4F2 or CYP4F8 or CYP4F3. PMID 11997390. MetaNetX MNXR103666.
- gamma-tocopheroxyl-radical + H2O => 8alpha-hydroxy-gamma-tocopherone + H+ in the cytosol. RE3636C (EC 1.3.3.6), no gene assigned. PMID 10385606, 11722951, 9789014. MetaNetX MNXR103991. Closed in the default model.
- 8alpha-hydroxy-gamma-tocopherone => gamma-tocopheroxyl-radical + hydroxide in the cytosol. MAR06457, no gene assigned. PMID 10385606, 9789014, 11722951. MetaNetX MNXR103991. Closed in the default model.
- gamma-tocopherol + H+ + NADPH + O2 => 13-hydroxy-gamma-tocopherol + H2O + NADP+ in the endoplasmic reticulum. MAR06465 (EC 1.14.13.30), encoded by CYP4F11 or CYP4F22 or CYP4F2 or CYP4F8 or CYP4F3. PMID 11997390. Rhea 45113, 45112; MetaNetX MNXR103661. Closed in the default model.
- 13-hydroxy-gamma-tocopherol + H+ + 2 NADPH + 2 O2 => 13-carboxy-gamma-tocopherol + 3 H2O + 2 NADP+ in the endoplasmic reticulum. MAR06467 (EC 1.14.13.30), encoded by CYP4F11 or CYP4F22 or CYP4F2 or CYP4F8 or CYP4F3. PMID 11997390. MetaNetX MNXR103666. Closed in the default model.
- 13-carboxy-gamma-tocopherol + ATP + CoA + 2 H2O + NAD+ + O2 => 11-carboxy-gamma-chromanol + AMP + 2 H+ + H2O2 + NADH + PPi + propanoyl-CoA in the mitochondria. MAR06470, no gene assigned.
- 11-carboxy-gamma-chromanol + ATP + CoA + 2 H2O + NAD+ + O2 => 9-carboxy-gamma-chromanol + acetyl-CoA + AMP + 2 H+ + H2O2 + NADH + PPi in the mitochondria. MAR06471 (EC 1.1.1.35, 1.3.3.6, 2.3.1.154, 2.3.1.16, 3.1.2.2, 4.2.1.17, 5.1.99.4, 6.2.1.-), encoded by ACAA1 or HSD17B10 or HADHA or ACOX3 or ACOT7 or ACOT8 or ACOT2 or ECHS1 or SLC27A1 or HSD17B4 or BAAT or HADHB or HADH or SLC27A2 or SLC27A3 or AASDH or ACOX1 or ACSF2 or SLC27A4 or ACAA2 or ACSF3 or ACOT4 or ACOT1 or AMACR.
- 9-carboxy-gamma-chromanol + ATP + CoA + 2 H2O + NAD+ + O2 => 7-carboxy-gamma-chromanol + AMP + 2 H+ + H2O2 + NADH + PPi + propanoyl-CoA in the mitochondria. MAR06472 (EC 1.1.1.35, 1.3.3.6, 2.3.1.154, 2.3.1.16, 3.1.2.2, 4.2.1.17, 5.1.99.4, 6.2.1.-), encoded by ACAA1 or HSD17B10 or HADHA or ACOX3 or ACOT7 or ACOT8 or ACOT2 or ECHS1 or SLC27A1 or HSD17B4 or BAAT or HADHB or HADH or SLC27A2 or SLC27A3 or AASDH or ACOX1 or ACSF2 or SLC27A4 or ACAA2 or ACSF3 or ACOT4 or ACOT1 or AMACR.
- 7-carboxy-gamma-chromanol + ATP + CoA + 2 H2O + NAD+ + O2 => 5-carboxy-gamma-chromanol + acetyl-CoA + AMP + 2 H+ + H2O2 + NADH + PPi in the mitochondria. MAR06473 (EC 1.1.1.35, 1.3.3.6, 2.3.1.154, 2.3.1.16, 3.1.2.2, 4.2.1.17, 5.1.99.4, 6.2.1.-), encoded by ACAA1 or HSD17B10 or HADHA or ACOX3 or ACOT7 or ACOT8 or ACOT2 or ECHS1 or SLC27A1 or HSD17B4 or BAAT or HADHB or HADH or SLC27A2 or SLC27A3 or AASDH or ACOX1 or ACSF2 or SLC27A4 or ACAA2 or ACSF3 or ACOT4 or ACOT1 or AMACR.
- alpha-tocopherol + H+ + NADPH + O2 => 13-hydroxy-alpha-tocopherol + H2O + NADP+ in the cytosol. MAR06476 (EC 1.14.13.30), encoded by CYP4F11 or CYP4F22 or CYP4F2 or CYP4F8 or CYP4F3. PMID 11997390. MetaNetX MNXR103665.
- 13-hydroxy-alpha-tocopherol + H+ + 2 NADPH + 2 O2 => 13-carboxy-alpha-tocopherol + 3 H2O + 2 NADP+ in the cytosol. MAR06478 (EC 1.14.13.30), encoded by CYP4F11 or CYP4F22 or CYP4F2 or CYP4F8 or CYP4F3. PMID 11997390. MetaNetX MNXR103662.
- alpha-tocopheryl hydroquinone [cytosol] + ubiquinone [mitochondria] <=> alpha-tocopheryl quinone [cytosol] + ubiquinol [mitochondria]. MAR06500, no gene assigned. PMID 9223282, 9223282. MetaNetX MNXR103652.
- alpha-tocopheryl hydroquinone + ubiquinone <=> alpha-tocopheryl quinone + ubiquinol in the cytosol. RE2327C (EC 1.14.99.10), no gene assigned. PMID 9223282. MetaNetX MNXR103652.
- alpha-tocopherol + H+ + NADPH + O2 => 13-hydroxy-alpha-tocopherol + H2O + NADP+ in the endoplasmic reticulum. MAR06477 (EC 1.14.13.30), encoded by CYP4F11 or CYP4F22 or CYP4F2 or CYP4F8 or CYP4F3. PMID 11997390. MetaNetX MNXR103665. Closed in the default model.
- 13-hydroxy-alpha-tocopherol + H+ + 2 NADPH + 2 O2 => 13-carboxy-alpha-tocopherol + 3 H2O + 2 NADP+ in the endoplasmic reticulum. MAR06479 (EC 1.14.13.30), encoded by CYP4F11 or CYP4F22 or CYP4F2 or CYP4F8 or CYP4F3. PMID 11997390. MetaNetX MNXR103662. Closed in the default model.
- 13-carboxy-alpha-tocopherol + ATP + CoA + 2 H2O + NAD+ + O2 => 11-carboxy-alpha-chromanol + AMP + 2 H+ + H2O2 + NADH + PPi + propanoyl-CoA in the mitochondria. MAR06482, no gene assigned.
- 11-carboxy-alpha-chromanol + ATP + CoA + 2 H2O + NAD+ + O2 => 9-carboxy-alpha-chromanol + acetyl-CoA + AMP + 2 H+ + H2O2 + NADH + PPi in the mitochondria. MAR06484 (EC 1.1.1.35, 1.3.3.6, 2.3.1.154, 2.3.1.16, 3.1.2.2, 4.2.1.17, 5.1.99.4, 6.2.1.-), encoded by ACAA1 or HSD17B10 or HADHA or ACOX3 or ACOT7 or ACOT8 or ACOT2 or ECHS1 or SLC27A1 or HSD17B4 or BAAT or HADHB or HADH or SLC27A2 or SLC27A3 or AASDH or ACOX1 or ACSF2 or SLC27A4 or ACAA2 or ACSF3 or ACOT4 or ACOT1 or AMACR.
- 9-carboxy-alpha-chromanol + ATP + CoA + 2 H2O + NAD+ + O2 => 7-carboxy-alpha-chromanol + AMP + 2 H+ + H2O2 + NADH + PPi + propanoyl-CoA in the mitochondria. MAR06486 (EC 1.1.1.35, 1.3.3.6, 2.3.1.154, 2.3.1.16, 3.1.2.2, 4.2.1.17, 5.1.99.4, 6.2.1.-), encoded by ACAA1 or HSD17B10 or HADHA or ACOX3 or ACOT7 or ACOT8 or ACOT2 or ECHS1 or SLC27A1 or HSD17B4 or BAAT or HADHB or HADH or SLC27A2 or SLC27A3 or AASDH or ACOX1 or ACSF2 or SLC27A4 or ACAA2 or ACSF3 or ACOT4 or ACOT1 or AMACR.
- 7-carboxy-alpha-chromanol + ATP + CoA + 2 H2O + NAD+ + O2 => 5-carboxy-alpha-chromanol + acetyl-CoA + AMP + 2 H+ + H2O2 + NADH + PPi in the mitochondria. MAR06488, no gene assigned.
- gamma-carboxyethyl-hydroxychroman + UDP-glucuronate => gamma-CEHC-glucuronide + UDP in the cytosol. MAR06490 (EC 2.4.1.17), encoded by UGT2B10 or UGT2A3 or UGT2B28 or UGT3A1 or UGT2B4 or UGT1A6 or UGT3A2 or UGT2B7 or UGT2A1 or UGT2B15 or UGT2B17 or UGT2B11 or UGT1A5 or UGT1A9 or UGT1A1 or UGT1A8 or UGT1A10 or UGT1A3 or UGT1A7 or UGT1A4. PMID 10191290. Closed in the default model.
- gamma-CEHC-glucuronide + H2O <=> gamma-carboxyethyl-hydroxychroman + glucuronate + H+ in the cytosol. MAR06492 (EC 3.2.1.31), encoded by KL or GUSB. PMID 10191290, 10191290.
- 3-carboxy-alpha-chromanol + UDP-glucuronate => alpha-CEHC-glucuronide + UDP in the cytosol. MAR06495 (EC 2.4.1.17), encoded by UGT2B10 or UGT2A3 or UGT2B28 or UGT3A1 or UGT2B4 or UGT1A6 or UGT3A2 or UGT2B7 or UGT2A1 or UGT2B15 or UGT2B17 or UGT2B11 or UGT1A5 or UGT1A9 or UGT1A1 or UGT1A8 or UGT1A10 or UGT1A3 or UGT1A7 or UGT1A4. PMID 10191290. Closed in the default model.
- alpha-CEHC-glucuronide + H2O => 3-carboxy-alpha-chromanol + glucuronate + H+ in the cytosol. MAR06496 (EC 3.2.1.31), encoded by KL or GUSB. PMID 10191290, 11818531, 11087858, 10690708. Closed in the default model.

Genes: CYP4F11, CYP4F22, CYP4F2, CYP4F8, CYP4F3, ACAA1, HSD17B10, HADHA, ACOX3, ACOT7, ACOT8, ACOT2, ECHS1, SLC27A1, HSD17B4, BAAT, HADHB, HADH, SLC27A2, SLC27A3, AASDH, ACOX1, ACSF2, SLC27A4, ACAA2, ACSF3, ACOT4, ACOT1, AMACR, DECR1, ECI1, ECI2, DECR2, UGT2B10, UGT2A3, UGT2B28, UGT3A1, UGT2B4, UGT1A6, UGT3A2, UGT2B7, UGT2A1, UGT2B15, UGT2B17, UGT2B11, UGT1A5, UGT1A9, UGT1A1, UGT1A8, UGT1A10, UGT1A3, UGT1A7, UGT1A4, KL, GUSB